Leukotriene metabolism in Homo sapiens
Subsystem of naiveB_SpecificModel_IMAT (HelikarLab/COMO), a genome-scale metabolic model of Homo sapiens. It holds 3 reactions and 6 genes.

- Water + Leukotriene D4 => Glycine + Leukotriene E4 in the extracellular space. Membrane Dipeptidase (EC 3.4.13.19), encoded by DPEP1 or DPEP3 or DPEP2. PMID 3563417, 6293969.
- Nicotinamide Adenine Dinucleotide Phosphate + Leukotriene B4 => Proton + Nicotinamide Adenine Dinucleotide Phosphate - Reduced + 12-Oxo-Leukotriene B4 in the mitochondrion. Carbonyl Reductase (NADPH) (EC 1.1.1.184), encoded by DHRS4 or CBR1 or CBR3. PMID 7929234, 1326548. KEGG R03864.
- Nicotinamide Adenine Dinucleotide Phosphate + 10,11-Dihydro-12-Epi-Leukotriene B4 <=> Proton + Nicotinamide Adenine Dinucleotide Phosphate - Reduced + 10,11-Dihydro-12-Oxo-Ltb4 in the cytosol. Carbonyl Reductase (NADPH) (EC 1.1.1.184), encoded by DHRS4 or CBR1 or CBR3.